KBase model GCF_000236705.1: genome-scale metabolic model of Owenweeksia hongkongensis DSM 17368

The model has 954 reactions, 950 metabolites and 588 genes. Metabolites by compartment: cytosol 901, extracellular space 49.
The model file names no subsystems; reactions are grouped by the subsystem or pathway that their identifiers have in BiGG, VMH, KEGG or MetaCyc, so a group may be only a fragment of its pathway.

Subsystems (reactions, genes):
- Reactions with no subsystem: 193, 188
- Glycerophospholipid metabolism: 90, 12
- Exchange and demand reactions: 51, 0
- Purine metabolism: 47, 37
- Transport: 40, 23
- Pyrimidine metabolism: 30, 29
- Fatty acid biosynthesis: 29, 28
- Porphyrin and chlorophyll metabolism: 23, 12
- Valine, leucine and isoleucine degradation: 22, 16
- Arginine and proline metabolism: 19, 17
- Lipopolysaccharide biosynthesis: 18, 13
- Fatty acid elongation: 17, 7
- Phenylalanine, tyrosine and tryptophan biosynthesis: 17, 14
- Glycine, serine and threonine metabolism: 17, 19
- Folate biosynthesis: 16, 18
- Ubiquinone and other terpenoid-quinone biosynthesis: 16, 11
- Histidine metabolism: 16, 16
- Alanine, aspartate and glutamate metabolism: 16, 24
- Glycolysis / Gluconeogenesis: 15, 18
- Citrate cycle (TCA cycle): 11, 10
- Terpenoid backbone biosynthesis: 10, 5
- Nicotinate and nicotinamide metabolism: 10, 11
- Lipopolysaccharide Biosynthesis / Recycling: 10, 0
- Pantothenate and CoA biosynthesis: 9, 6
- Riboflavin metabolism: 9, 5
- Pentose phosphate pathway: 9, 9
- Lysine biosynthesis: 8, 5
- Amino sugar and nucleotide sugar metabolism: 8, 10
- Vitamin B6 metabolism: 7, 8
- Cysteine and methionine metabolism: 7, 8
- Streptomycin biosynthesis: 6, 8
- One carbon pool by folate: 6, 4
- Tryptophan metabolism: 6, 7
- Transport, Inner Membrane: 6, 4
- Peptidoglycan biosynthesis: 5, 4
- Oxidative Phosphorylation: 5, 7
- Valine, leucine and isoleucine biosynthesis: 5, 5
- Propanoate metabolism: 5, 2
- Glyoxylate and dicarboxylate metabolism: 5, 6
- Cofactor and Prosthetic Group Biosynthesis: 4, 3
- Phenylalanine metabolism: 4, 6
- beta-Alanine metabolism: 4, 6
- Fructose and mannose metabolism: 4, 4
- Thiamine metabolism: 4, 2
- Carotenoid biosynthesis: 3, 1
- Methane metabolism: 3, 3
- Alternate Carbon Metabolism: 3, 3
- Inorganic Ion Transport and Metabolism: 3, 2
- Fatty Acid Degradation: 3, 7
- Sulfur metabolism: 3, 1
- Lysine degradation: 3, 4
- D-Glutamine and D-glutamate metabolism: 3, 3
- Glutathione metabolism: 3, 5
- Biotin metabolism: 3, 3
- Benzoate degradation: 2, 4
- Transport, Vacuolar: 2, 1
- Inositol phosphate metabolism: 2, 1
- Carbon fixation in photosynthetic organisms: 2, 3
- Aminobenzoate degradation: 2, 7
- Galactose metabolism: 2, 5
- superpathway of chorismate metabolism: 2, 1
- Citric Acid Cycle: 2, 2
- Butanoate metabolism: 2, 2
- Pyruvate metabolism: 2, 3
- D-Alanine metabolism: 2, 2
- aerobic respiration I (cytochrome c): 2, 3
- Synthesis and degradation of ketone bodies: 2, 3
- Transport, extracellular: 2, 1
- Valine, leucine, and isoleucine metabolism: 2, 2
- Lipid A-core biosynthesis (E. coli K-12): 2, 0
- Cysteine Metabolism: 1, 2
- superpathway of (Kdo)2-lipid A biosynthesis: 1, 1
- (aminomethyl)phosphonate degradation: 1, 1
- Methionine Metabolism: 1, 2
- Purine and Pyrimidine Biosynthesis: 1, 1
- superpathway of phospholipid biosynthesis I (bacteria): 1, 2
- Lipoic acid metabolism: 1, 2
- superoxide radicals degradation: 1, 1
- Tyrosine metabolism: 1, 1
- Nitrogen metabolism: 1, 1
- Starch and sucrose metabolism: 1, 1
- rubber biosynthesis: 1, 1
- ATP biosynthesis: 1, 5
- enterobacterial common antigen biosynthesis: 1, 1
- Central Metabolism: 1, 2
- Carbon fixation pathways in prokaryotes: 1, 2
- superpathway of cytosolic glycolysis (plants), pyruvate dehydrogenase and TCA cycle: 1, 3
- Channel-type facilitator: 1, 4
- Styrene degradation: 1, 2
- Nucleotide Metabolism: 1, 1
- superpathway of histidine, purine, and pyrimidine biosynthesis: 1, 1
- Transport, Outer Membrane Porin: 1, 2
- sedoheptulose bisphosphate bypass: 1, 1
- superpathway of purine nucleotides de novo biosynthesis II: 1, 1
- Glycerolipid metabolism: 1, 2
- Toluene degradation: 1, 0
- Fatty acid synthesis: 1, 0
- Teichoic acid biosynthesis: 1, 0
- Lipids: 1, 0
- long-chain fatty acid activation: 1, 0
- L-lysine biosynthesis I: 1, 0
- Methionine and cysteine metabolism: 1, 0
- Threonine and Lysine Metabolism: 1, 0

Biomass reaction GramNegativeBiomass auto biomass: 35.5403 H2O + 40.1102 ATP + 0.00309647 NAD + 0.00309647 NADP + 0.00309647 CoA + 0.00309647 FAD + 0.00309647 Pyridoxal phosphate + 0.00309647 S-Adenosyl-L-methionine + 0.219088 L-Glutamate + 0.00309647 Heme + 0.00309647 Mn2+ + 0.50987 Glycine + 0.00309647 Zn2+ + 0.427934 L-Alanine + 0.135407 GTP + 0.285438 L-Lysine + 0.200831 L-Aspartate + 0.00309647 GSH + 0.00309647 Sulfate + 0.246697 L-Arginine + 0.0841036 CTP + 0.219088 L-Glutamine + 0.179456 L-Serine + 0.00309647 TPP + 0.00309647 Cu2+ + 0.127801 L-Methionine + 0.0908319 UTP + 0.00309647 Ca2+ + 0.0472019 L-Tryptophan + 0.154519 L-Phenylalanine + 0.120677 L-Tyrosine + 0.0761465 L-Cysteine + 0.00309647 Tetrahydrofolate + 0.00309647 Cl- + 0.375389 L-Leucine + 0.0191627 dATP + 0.00309647 Putrescine + 0.0792636 L-Histidine + 0.184355 L-Proline + 0.200831 L-Asparagine + 0.00309647 Co2+ + 0.352233 L-Valine + 0.211073 L-Threonine + 0.00309647 Calomide + 0.00309647 10-Formyltetrahydrofolate + 0.00309647 K+ + 0.00309647 Riboflavin + 0.0128819 dGTP + 0.00309647 Mg + 0.00309647 Spermidine + 0.241799 L-Isoleucine + 0.00309647 5-Methyltetrahydrofolate + 0.0128819 dCTP + 0.0191627 TTP + 0.00309647 Siroheme + 0.0250106 Bactoprenyl diphosphate + 0.00309647 Fe2+ + 0.00309647 fe3 + 0.00309647 ACP + 0.00309647 2-Demethylmenaquinone 8 + 0.0250106 core oligosaccharide lipid A + 0.00309647 Menaquinone 8 + 0.010648 phosphatidylethanolamine dioctadecanoyl + 0.010648 Phosphatidylglycerol dioctadecanoyl + 0.00309647 Ubiquinone-8 + 0.0250106 Peptidoglycan polymer (n subunits) + 0.010648 Diisoheptadecanoylphosphatidylethanolamine + 0.010648 Dianteisoheptadecanoylphosphatidylethanolamine + 0.010648 Diisoheptadecanoylphosphatidylglycerol + 0.010648 Dianteisoheptadecanoylphosphatidylglycerol + 0.010648 Stearoylcardiolipin (B. subtilis) + 0.010648 Isoheptadecanoylcardiolipin (B. subtilis) + 0.010648 Anteisoheptadecanoylcardiolipin (B. subtilis) + Protein biosynthesis + DNA replication + RNA transcription => 40 ADP + 39.9969 Phosphate + 0.484607 PPi + 40 H+ + 0.00309647 Dimethylbenzimidazole + 0.00309647 Cobinamide + Biomass + 0.00309647 apo-ACP + 0.0250106 Peptidoglycan polymer (n-1 subunits)